Transport in Kytococcus sedentarius DSM 20547
Subsystem of EMBL GEMs Kytococcus sedentarius DSM 20547, a genome-scale metabolic model of Kytococcus sedentarius DSM 20547. It holds 69 reactions and 51 genes.
The model file names no subsystems; reactions are grouped by the subsystem or pathway that their identifiers have in BiGG, VMH, KEGG or MetaCyc, so a group may be only a fragment of its pathway.

1. L arabinitol transport via passive diffusion (ABTt_1)
   L Arabinitol [extracellular space] <=> L Arabinitol [cytosol]

2. 4 aminobenzoate extracellular to cytosol (ABZtex)
   4-Aminobenzoate [extracellular space] <=> 4-Aminobenzoate [cytosol]

3. ACYSBMNt
   Acetyl-cystine-bimane [cytosol] <=> Acetyl-cystine-bimane [extracellular space]

4. L asparagine reversible transport via proton symport (ASNt2r)
   L-Asparagine [extracellular space] + H+ [extracellular space] <=> L-Asparagine [cytosol] + H+ [cytosol]

5. BMNt
   Bimane [cytosol] <=> Bimane [extracellular space]

6. Calcium efflux  via ABC system (CA2abc1), EC 3.6.3, 3.6.3.8
   ATP [cytosol] + Calcium [cytosol] + H2O [cytosol] => ADP [cytosol] + H+ [cytosol] + Phosphate [cytosol] + Calcium [extracellular space]
   Genes: WP_015779926.1

7. Cadmium transport out via ABC system (CD2abc1), EC 3.6.3.46
   ATP [cytosol] + Cadmium [cytosol] + H2O [cytosol] => ADP [cytosol] + H+ [cytosol] + Phosphate [cytosol] + Cadmium [extracellular space]
   Genes: WP_015779950.1 or WP_015780460.1

8. Cadminum transport out via antiport (CD2t4)
   Cadmium [cytosol] + H+ [extracellular space] + Potassium [extracellular space] => H+ [cytosol] + Potassium [cytosol] + Cadmium [extracellular space]
   Genes: LG285_RS08230 [WP_015780470_1]

9. Choline transport via ABC system (CHLabc)
   ATP [cytosol] + H2O [cytosol] + Choline [extracellular space] => ADP [cytosol] + Choline [cytosol] + H+ [cytosol] + Phosphate [cytosol]
   Genes: WP_015780496.1 and WP_015780497.1 and WP_015780498.1 and WP_015780499.1

10. Citrate transport in via Ni complex (CITt12)
   Citrate [extracellular space] + H+ [extracellular space] + Nickel [extracellular space] => Citrate [cytosol] + H+ [cytosol] + Nickel [cytosol]

11. COAt
   CoA [extracellular space] <=> CoA [cytosol]

12. Cobalt (Co+2) transport via diffusion (extracellular to cytoplasm) (COBALTt5)
   Co2+ [cytosol] <=> Co2+ [extracellular space]
   Genes: WP_015779360.1

13. L-carnitine transport via ABC system (CRNabc)
   ATP [cytosol] + H2O [cytosol] + L-Carnitine [extracellular space] => ADP [cytosol] + L-Carnitine [cytosol] + H+ [cytosol] + Phosphate [cytosol]
   Genes: WP_015780496.1 and WP_015780497.1 and WP_015780498.1 and WP_015780499.1

14. Cytosine transport in via proton symport (CSNt2)
   Cytosine [extracellular space] + H+ [extracellular space] => Cytosine [cytosol] + H+ [cytosol]
   Genes: WP_015780198.1

15. D-alanine transport via proton symport (DALAt2r)
   D-Alanine [extracellular space] + H+ [extracellular space] <=> D-Alanine [cytosol] + H+ [cytosol]
   Genes: WP_012802375.1 or WP_015780506.1

16. Dodecanoate transport via proton symport (DDCAt2pp)
   Dodecanoate (n-C12:0) [periplasm] + H+ [periplasm] => Dodecanoate (n-C12:0) [cytosol] + H+ [cytosol]
   Genes: WP_012802106.1

17. Dipeptide transport via ABC system  cgly (DIPEPabc15)
   ATP [cytosol] + H2O [cytosol] + Cys-Gly [extracellular space] => ADP [cytosol] + Cys-Gly [cytosol] + H+ [cytosol] + Phosphate [cytosol]
   Genes: WP_015779224.1 and WP_015779236.1 and WP_041291339.1 and WP_081439823.1

18. D-serine transport via proton symport (DSERt2)
   H+ [extracellular space] + D-Serine [extracellular space] <=> H+ [cytosol] + D-Serine [cytosol]
   Genes: WP_012802375.1

19. Iron (II) transport via ABC system (FE2abc)
   ATP [cytosol] + H2O [cytosol] + Fe2+ [extracellular space] => ADP [cytosol] + Fe2+ [cytosol] + H+ [cytosol] + Phosphate [cytosol]
   Genes: WP_012801958.1 and WP_081439717.1

20. Iron (III) transport via ABC system (FE3abc), EC 3.6.3.30
   ATP [cytosol] + H2O [cytosol] + Fe3+ [extracellular space] => ADP [cytosol] + Fe3+ [cytosol] + H+ [cytosol] + Phosphate [cytosol]
   Genes: WP_012801958.1 and WP_081439717.1

21. Folate transport via proton simport (FOLt)
   H+ [extracellular space] + Folate [extracellular space] <=> H+ [cytosol] + Folate [cytosol]

22. D-fructose transport in via proton symport (periplasm) (FRUt3)
   D-Fructose [periplasm] + H+ [periplasm] => D-Fructose [cytosol] + H+ [cytosol]
   Genes: WP_012801576.1

23. D-glucose transport via ABC system (GLCabc), EC 3.6.3.17
   ATP [cytosol] + H2O [cytosol] + D-Glucose [extracellular space] => ADP [cytosol] + D-Glucose [cytosol] + H+ [cytosol] + Phosphate [cytosol]
   Genes: WP_015779979.1 and LG285_RS09530 [WP_015779980_1] and WP_015779981.1

24. D gluconate transport via proton symport (GLCNt2ir)
   H+ [extracellular space] + D Gluconate [extracellular space] => H+ [cytosol] + D Gluconate [cytosol]

25. D-glucuronate transport via proton symport, reversible (GLCURt2r)
   D-Glucuronate [extracellular space] + H+ [extracellular space] <=> D-Glucuronate [cytosol] + H+ [cytosol]

26. L-glutamate transport via ABC system (GLUabc), EC 3.6.3.21
   ATP [cytosol] + H2O [cytosol] + L-Glutamate [extracellular space] => ADP [cytosol] + L-Glutamate [cytosol] + H+ [cytosol] + Phosphate [cytosol]
   Genes: WP_015779119.1 and WP_041290874.1

27. L glutamate transport via proton symport  reversible (GLUt2r)
   L-Glutamate [extracellular space] + H+ [extracellular space] <=> L-Glutamate [cytosol] + H+ [cytosol]
   Genes: WP_015779315.1

28. Na+/glutamate symport (GLUt4)
   L-Glutamate [extracellular space] + Sodium [extracellular space] => L-Glutamate [cytosol] + Sodium [cytosol]
   Genes: WP_015779315.1

29. Glycine betaine transport via ABC system (GLYBabc)
   ATP [cytosol] + H2O [cytosol] + Glycine betaine [extracellular space] => ADP [cytosol] + Glycine betaine [cytosol] + H+ [cytosol] + Phosphate [cytosol]
   Genes: WP_015780496.1 and WP_015780497.1 and WP_015780498.1 and WP_015780499.1

30. Glycine betaine transport via proton symport, reversible (GLYBt2r)
   Glycine betaine [extracellular space] + H+ [extracellular space] <=> Glycine betaine [cytosol] + H+ [cytosol]
   Genes: WP_015779277.1

31. Hexadecanoate transport via proton symport (HDCAt2pp)
   H+ [periplasm] + Hexadecanoate (n-C16:0) [periplasm] => H+ [cytosol] + Hexadecanoate (n-C16:0) [cytosol]
   Genes: WP_081439874.1

32. Mercury transport (HGt)
   Hg2+ [extracellular space] <=> Hg2+ [cytosol]
   Genes: WP_012801982.1

33. L histidine reversible transport via proton symport (HISt2r)
   H+ [extracellular space] + L-Histidine [extracellular space] <=> H+ [cytosol] + L-Histidine [cytosol]
   Genes: WP_081439793.1

34. Ydroxyphenylacetate transport in via proton symporter (HPACt2r)
   H+ [extracellular space] + 4-Hydroxyphenylacetate [extracellular space] <=> H+ [cytosol] + 4-Hydroxyphenylacetate [cytosol]

35. L isoleucine reversible transport via proton symport (ILEt2r)
   H+ [extracellular space] + L-Isoleucine [extracellular space] <=> H+ [cytosol] + L-Isoleucine [cytosol]
   Genes: WP_015779432.1

36. Inositol transport in via proton symport (INSTt2)
   H+ [extracellular space] + Myo-Inositol [extracellular space] <=> H+ [cytosol] + Myo-Inositol [cytosol]

37. L leucine reversible transport via proton symport (LEUt2r)
   H+ [extracellular space] + L-Leucine [extracellular space] <=> H+ [cytosol] + L-Leucine [cytosol]
   Genes: WP_015779432.1

38. L LACt3 (L_LACt3)
   L-Lactate [cytosol] + H+ [extracellular space] => H+ [cytosol] + L-Lactate [extracellular space]
   Genes: WP_015780258.1

39. Malate HNa lactate antiporter (MALt10)
   L-Lactate [cytosol] + Sodium [cytosol] + 2 H+ [extracellular space] + L-Malate [extracellular space] => 2 H+ [cytosol] + L-Malate [cytosol] + L-Lactate [extracellular space] + Sodium [extracellular space]
   Genes: WP_012802261.1

40. Maltose transport via ABC system (MALTabc), EC 3.6.3.19
   ATP [cytosol] + H2O [cytosol] + Maltose [extracellular space] => ADP [cytosol] + H+ [cytosol] + Maltose [cytosol] + Phosphate [cytosol]
   Genes: WP_015779979.1 and LG285_RS09530 [WP_015779980_1] and WP_015779981.1

41. MALTHPabc
   ATP [cytosol] + H2O [cytosol] + Maltoheptaose [extracellular space] => ADP [cytosol] + H+ [cytosol] + Maltoheptaose [cytosol] + Phosphate [cytosol]
   Genes: WP_015779979.1 and LG285_RS09530 [WP_015779980_1] and WP_015779981.1

42. L-methionine transport via ABC system (METabc)
   ATP [cytosol] + H2O [cytosol] + L-Methionine [extracellular space] => ADP [cytosol] + H+ [cytosol] + L-Methionine [cytosol] + Phosphate [cytosol]
   Genes: (WP_015779657.1 and WP_015779659.1 and WP_015779660.1) or (WP_015779658.1 and WP_015779659.1 and WP_015780409.1)

43. Magnesium transport in/out via permease (no H+) (MGt5)
   Magnesium [extracellular space] => Magnesium [cytosol]
   Genes: WP_015779360.1 or WP_015779877.1

44. Manganese transport via ABC system (MNabc), EC 3.6.3.35
   ATP [cytosol] + H2O [cytosol] + Mn2+ [extracellular space] => ADP [cytosol] + H+ [cytosol] + Mn2+ [cytosol] + Phosphate [cytosol]
   Genes: WP_012801836.1 and WP_015779165.1

45. Manganese transport in via proton symport (MNt2)
   H+ [extracellular space] + Mn2+ [extracellular space] => H+ [cytosol] + Mn2+ [cytosol]
   Genes: WP_015779662.1

46. Nitrate transport in via proton symport (NO3t3)
   Nitrate [cytosol] + H+ [extracellular space] => H+ [cytosol] + Nitrate [extracellular space]

47. Octadecenoate transport via proton symport (OCDCEAt2pp)
   H+ [periplasm] + Octadecenoate (n-C18:1) [periplasm] => H+ [cytosol] + Octadecenoate (n-C18:1) [cytosol]

48. Pdima translocase (PDIMAT)
   Phthiocerol dimycocerosate A (Mtb) [cytosol] => Phthiocerol dimycocerosate A (Mtb) [extracellular space]

49. Phosphate transport via ABC system (PIabc), EC 3.6.3.27
   ATP [cytosol] + H2O [cytosol] + Phosphate [extracellular space] => ADP [cytosol] + H+ [cytosol] + 2 Phosphate [cytosol]
   Genes: WP_012802172.1

50. L-proline transport via ABC system (PROabc)
   ATP [cytosol] + H2O [cytosol] + L-Proline [extracellular space] => ADP [cytosol] + H+ [cytosol] + Phosphate [cytosol] + L-Proline [cytosol]
   Genes: WP_015780496.1 and WP_015780497.1 and WP_015780498.1 and WP_015780499.1

51. D-ribose transport via ABC system (RIBabc), EC 3.6.3.17
   ATP [cytosol] + H2O [cytosol] + D-Ribose [extracellular space] => ADP [cytosol] + H+ [cytosol] + Phosphate [cytosol] + D-Ribose [cytosol]
   Genes: WP_015779979.1 and LG285_RS09530 [WP_015779980_1] and WP_015779981.1

52. L serine reversible transport via proton symport (SERt2r)
   H+ [extracellular space] + L-Serine [extracellular space] <=> H+ [cytosol] + L-Serine [cytosol]
   Genes: WP_015779892.1

53. SKMt2
   H+ [extracellular space] + Shikimate [extracellular space] <=> H+ [cytosol] + Shikimate [cytosol]
   Genes: WP_081439827.1

54. Sulfate transport in via proton symport (SO4t2)
   H+ [extracellular space] + Sulfate [extracellular space] => H+ [cytosol] + Sulfate [cytosol]
   Genes: WP_012801990.1

55. Spermidine transport via ABC system (SPMDabc), EC 3.6.3.31
   ATP [cytosol] + H2O [cytosol] + Spermidine [extracellular space] => ADP [cytosol] + H+ [cytosol] + Phosphate [cytosol] + Spermidine [cytosol]

56. Sulfur diffusion (St)
   Sulfur [extracellular space] <=> Sulfur [cytosol]
   Genes: none (spontaneous)

57. Tartrate/succinate antiporter (TARTRt7)
   Succinate [cytosol] + L-tartrate [extracellular space] <=> L-tartrate [cytosol] + Succinate [extracellular space]
   Genes: WP_015780166.1

58. Thymine transport inout via proton symport (THMt6)
   H+ [extracellular space] + Thymine [extracellular space] <=> H+ [cytosol] + Thymine [cytosol]

59. L threonine reversible transport via proton symport (THRt2r)
   H+ [extracellular space] + L-Threonine [extracellular space] <=> H+ [cytosol] + L-Threonine [cytosol]
   Genes: WP_081439821.1

60. Trehalose  transport via ABC system (TREabc)
   ATP [cytosol] + H2O [cytosol] + Trehalose [extracellular space] => ADP [cytosol] + H+ [cytosol] + Phosphate [cytosol] + Trehalose [cytosol]
   Genes: WP_015779979.1 and LG285_RS09530 [WP_015779980_1] and WP_015779981.1

61. Tetradecanoate transport via proton symport (TTDCAt2pp)
   H+ [periplasm] + Tetradecanoate (n-C14:0) [periplasm] => H+ [cytosol] + Tetradecanoate (n-C14:0) [cytosol]
   Genes: WP_012802106.1

62. L tyrosine reversible transport via proton symport (TYRt2r)
   H+ [extracellular space] + L-Tyrosine [extracellular space] <=> H+ [cytosol] + L-Tyrosine [cytosol]

63. Uracil transport in via proton symport (URAt2)
   H+ [extracellular space] + Uracil [extracellular space] => H+ [cytosol] + Uracil [cytosol]
   Genes: WP_015779762.1

64. Urate permease (URATEt_1)
   H+ [extracellular space] + Urate [extracellular space] <=> H+ [cytosol] + Urate [cytosol]

65. L valine reversible transport via proton symport (VALt2r)
   H+ [extracellular space] + L-Valine [extracellular space] <=> H+ [cytosol] + L-Valine [cytosol]
   Genes: WP_015779432.1

66. Copper transport via ABC system (Cuabc), EC 3.6.3.4
   ATP [cytosol] + H2O [cytosol] + Cu2+ [extracellular space] => ADP [cytosol] + Cu2+ [cytosol] + H+ [cytosol] + Phosphate [cytosol]
   Genes: WP_015779048.1

67. Copper export via ATPase (Cut1), EC 3.6.3.4
   ATP [cytosol] + Cu2+ [cytosol] + H2O [cytosol] => ADP [cytosol] + H+ [cytosol] + Phosphate [cytosol] + Cu2+ [extracellular space]
   Genes: WP_012801982.1 or WP_012801983.1 or WP_015779048.1

68. Zinc transport out via antiport (ZN2t4)
   Zinc [cytosol] + H+ [extracellular space] + Potassium [extracellular space] => H+ [cytosol] + Potassium [cytosol] + Zinc [extracellular space]
   Genes: LG285_RS08230 [WP_015780470_1]

69. Zinc transport via ABC system (ZNabc), EC 3.6.3.5
   ATP [cytosol] + H2O [cytosol] + Zinc [extracellular space] => ADP [cytosol] + H+ [cytosol] + Phosphate [cytosol] + Zinc [cytosol]
   Genes: WP_012801836.1 and WP_015779165.1

Genes: WP_015779926.1, WP_015779950.1, WP_015780460.1, LG285_RS08230, WP_015780496.1, WP_015780497.1, WP_015780498.1, WP_015780499.1, WP_015779360.1, WP_015780198.1, WP_015779048.1, WP_012801982.1, WP_012801983.1, WP_012802375.1, WP_015780506.1, WP_012802106.1, WP_015779224.1, WP_015779236.1, WP_041291339.1, WP_081439823.1, WP_012801958.1, WP_081439717.1, WP_012801576.1, WP_015779979.1, LG285_RS09530, WP_015779981.1, WP_015779119.1, WP_041290874.1, WP_015779315.1, WP_015779277.1, WP_081439874.1, WP_081439793.1, WP_015779432.1, WP_015780258.1, WP_012802261.1, WP_015779657.1, WP_015779659.1, WP_015779660.1, WP_015779658.1, WP_015780409.1, WP_015779877.1, WP_012801836.1, WP_015779165.1, WP_015779662.1, WP_012802172.1, WP_015779892.1, WP_081439827.1, WP_012801990.1, WP_015780166.1, WP_081439821.1, WP_015779762.1